One subsystem of The Consensus Genome-Scale Metabolic Model of Yeast (SysBioChalmers/workshops), a genome-scale metabolic model of Saccharomyces cerevisiae S288C: 4 reactions and 2 genes.

1. acetyl-CoA C-acetyltransferase, EC 2.3.1.9
   2 acetyl-CoA <-> acetoacetyl-CoA + coenzyme A  (cytoplasm)
   Genes: ERG10
   MetaNetX MNXR95194

2. hydroxymethylglutaryl CoA synthase, EC 2.3.3.10
   acetoacetyl-CoA + acetyl-CoA + H2O -> 3-hydroxy-3-methylglutaryl-CoA + coenzyme A + H+  (cytoplasm)
   Genes: ERG13
   KEGG R01978; MetaNetX MNXR107257

3. acetyl-CoA C-acetyltransferase, EC 2.3.1.9
   2 acetyl-CoA <-> acetoacetyl-CoA + coenzyme A  (mitochondrion)
   Genes: ERG10
   MetaNetX MNXR95194

4. hydroxymethylglutaryl CoA synthase, EC 2.3.3.10
   acetoacetyl-CoA + acetyl-CoA + H2O -> 3-hydroxy-3-methylglutaryl-CoA + coenzyme A + H+  (mitochondrion)
   Genes: ERG13
   KEGG R01978; MetaNetX MNXR107257

Genes: ERG10, ERG13

Subsystem: Synthesis and degradation of ketone bodies